Pathway: Microbial metabolism in diverse environments - Halarchaeum sp. CBA1220 (part 2 of 2)
KEGG pathway halr01120
Organism: Halarchaeum sp. CBA1220 (Prokaryotes > Archaea > Methanobacteriota > Halarchaeum)
Projected from a reference pathway through KEGG orthologs, so not all of it need apply to this organism.

[Further reactions]
Oxalosuccinate <=> 2-Oxoglutarate. Oxalosuccinate <=> 2-Oxoglutarate + CO2 (R00268, EC 1.1.1.42). Catalysed by isocitrate dehydrogenase: icd.
2-Oxoglutarate <=> L-Glutamate. L-Glutamate + NADP+ + H2O <=> 2-Oxoglutarate + Ammonia + NADPH + H+ (R00248, EC 1.4.1.3). Catalysed by glutamate dehydrogenase (NAD(P)+): EFA46_008035.
5-Formyl-5,6,7,8-tetrahydromethanopterin <=> 5,10-Methenyltetrahydromethanopterin. 5,10-Methenyltetrahydromethanopterin + H2O <=> 5-Formyl-5,6,7,8-tetrahydromethanopterin + H+ (R03464, EC 3.5.4.27). Catalysed by methenyltetrahydromethanopterin cyclohydrolase: EFA46_001470.
5,10-Methylenetetrahydromethanopterin <=> 5-Methyl-5,6,7,8-tetrahydromethanopterin. 5,10-Methylenetetrahydromethanopterin + Reduced coenzyme F420 <=> 5-Methyl-5,6,7,8-tetrahydromethanopterin + Coenzyme F420 (R04464, EC 1.5.98.2). Catalysed by 5,10-methylenetetrahydromethanopterin reductase: EFA46_004740.
Acetate <=> Acetyl-CoA. ATP + Acetate + CoA <=> AMP + Diphosphate + Acetyl-CoA (R00235, EC 6.2.1.1). Catalysed by acetyl-CoA synthetase: acs (EFA46_006925).
10-Formyltetrahydrofolate <=> 5,10-Methenyltetrahydrofolate. 5,10-Methenyltetrahydrofolate + H2O <=> 10-Formyltetrahydrofolate + H+ (R01655, EC 3.5.4.9). Catalysed by methylenetetrahydrofolate dehydrogenase (NADP+) / methenyltetrahydrofolate cyclohydrolase: EFA46_000310.
5,10-Methenyltetrahydrofolate <=> 5,10-Methylenetetrahydrofolate. 5,10-Methylenetetrahydrofolate + NADP+ <=> 5,10-Methenyltetrahydrofolate + NADPH (R01220, EC 1.5.1.5). Catalysed by methylenetetrahydrofolate dehydrogenase (NADP+) / methenyltetrahydrofolate cyclohydrolase: EFA46_000310.
(2R)-3-Sulfolactate <=> 3-Sulfopyruvate. (2R)-3-Sulfolactate + NAD+ <=> 3-Sulfopyruvate + NADH + H+ (R07136, EC 1.1.1.37). Catalysed by malate dehydrogenase: EFA46_004060.
D-Galactonate <=> 2-Dehydro-3-deoxy-D-galactonate. D-Galactonate <=> 2-Dehydro-3-deoxy-D-galactonate + H2O (R03033, EC 4.2.1.140, 4.2.1.6). Catalysed by galactonate dehydratase: dgoD (EFA46_010630), EFA46_011070; gluconate/galactonate dehydratase: EFA46_006425, EFA46_011035.
3-Oxopropanoate <=> Acetyl-CoA. 3-Oxopropanoate + CoA + NAD+ <=> Acetyl-CoA + CO2 + NADH + H+ (R00705, EC 1.2.1.18, 1.2.1.27). Catalysed by malonate-semialdehyde dehydrogenase (acetylating) / methylmalonate-semialdehyde dehydrogenase: EFA46_014085.
3-Oxopropanoate <=> Acetyl-CoA. 3-Oxopropanoate + CoA + NADP+ <=> Acetyl-CoA + CO2 + NADPH + H+ (R00706, EC 1.2.1.18). Catalysed by malonate-semialdehyde dehydrogenase (acetylating) / methylmalonate-semialdehyde dehydrogenase: EFA46_014085.
Oxaloacetate <=> Phosphoenolpyruvate. ATP + Oxaloacetate <=> ADP + Phosphoenolpyruvate + CO2 (R00341, EC 4.1.1.49). Catalysed by phosphoenolpyruvate carboxykinase (ATP): EFA46_012905.
(S)-Malate <=> Pyruvate + CO2. (S)-Malate + NADP+ <=> Pyruvate + CO2 + NADPH + H+ (R00216, EC 1.1.1.40). Catalysed by malate dehydrogenase (oxaloacetate-decarboxylating)(NADP+): EFA46_001640, EFA46_009295.
3'-Phosphoadenylyl sulfate <=> Sulfite. Thioredoxin + 3'-Phosphoadenylyl sulfate <=> Thioredoxin disulfide + Sulfite + Adenosine 3',5'-bisphosphate (R02021, EC 1.8.4.8). Catalysed by phosphoadenosine phosphosulfate reductase: EFA46_011800.
Nitrate <=> Nitrite. Nitrate + Hydroquinone <=> Nitrite + Quinone + H2O (R09497, EC 1.7.5.1). Catalysed by nitrate reductase / nitrite oxidoreductase, alpha subunit: EFA46_013650; nitrate reductase / nitrite oxidoreductase, beta subunit: EFA46_013645.
Nitric oxide <=> Nitrous oxide. 2 Nitric oxide + 2 Ferrocytochrome c + 2 H+ <=> Nitrous oxide + 2 Ferricytochrome c + H2O (R00294, EC 1.7.2.5). Catalysed by nitric oxide reductase subunit B: EFA46_013600.
Acetaldehyde <=> Acetate. Acetaldehyde + NAD+ + H2O <=> Acetate + NADH + H+ (R00710, EC 1.2.1.3). Catalysed by aldehyde dehydrogenase (NAD+): EFA46_011420, EFA46_012920, EFA46_014120.
Acetate <=> Acetyl-CoA. ATP + Acetate + CoA <=> ADP + Acetyl-CoA + Orthophosphate (R00229, EC 6.2.1.13). Catalysed by acetate---CoA ligase (ADP-forming): EFA46_010110.
Pyruvate <=> Phosphoenolpyruvate. ATP + Pyruvate <=> ADP + Phosphoenolpyruvate (R00200, EC 2.7.1.40). Catalysed by pyruvate kinase: pyk (EFA46_006275).
Phosphoenolpyruvate <=> Enolpyruvoyl-2-diphospho-5'-guanosine. Phosphoenolpyruvate + GTP <=> Enolpyruvoyl-2-diphospho-5'-guanosine + Diphosphate (R12646, EC 2.7.7.105). Catalysed by 2-phospho-L-lactate/phosphoenolpyruvate guanylyltransferase: cofC.
Enolpyruvoyl-2-diphospho-5'-guanosine + 7,8-Didemethyl-8-hydroxy-5-deazariboflavin <=> Dehydro coenzyme F420-0. Enolpyruvoyl-2-diphospho-5'-guanosine + 7,8-Didemethyl-8-hydroxy-5-deazariboflavin <=> GMP + Dehydro coenzyme F420-0 (R12648, EC 2.7.8.28). Catalysed by LPPG:FO 2-phospho-L-lactate transferase: EFA46_000610.
Pyruvate <=> Acetyl-CoA. Pyruvate + CoA + NAD+ <=> Acetyl-CoA + CO2 + NADH + H+ (R00209, EC 1.2.1.104). Catalysed by dihydrolipoyl dehydrogenase: lpdA (EFA46_003350).
L-Glutamate <=> L-Glutamine. 2 L-Glutamate + 2 Oxidized ferredoxin <=> L-Glutamine + 2-Oxoglutarate + 2 Reduced ferredoxin + 2 H+ (R00021, EC 1.4.7.1). Catalysed by glutamate synthase (ferredoxin): gltB (EFA46_006790).
L-Glutamate <=> 2-Oxoglutarate. L-Glutamate + NAD+ + H2O <=> 2-Oxoglutarate + Ammonia + NADH + H+ (R00243, EC 1.4.1.3). Catalysed by glutamate dehydrogenase (NAD(P)+): EFA46_008035.
2-Oxoglutarate <=> Succinyl-CoA. 2-Oxoglutarate + CoA + NAD+ <=> Succinyl-CoA + CO2 + NADH + H+ (R08549, EC 1.2.1.105). Catalysed by dihydrolipoyl dehydrogenase: lpdA.
4-Aminobutanoate <=> Succinate semialdehyde. 4-Aminobutanoate + 2-Oxoglutarate <=> Succinate semialdehyde + L-Glutamate (R01648, EC 2.6.1.19). Catalysed by 4-aminobutyrate aminotransferase: EFA46_000255.
L-Glutamate <=> L-Glutamyl-tRNA(Glu). tRNA(Glu) + L-Glutamate + ATP <=> L-Glutamyl-tRNA(Glu) + Diphosphate + AMP (R05578, EC 6.1.1.17). Catalysed by glutamyl-tRNA synthetase: EFA46_008405.
L-Glutamyl-tRNA(Glu) <=> (S)-4-Amino-5-oxopentanoate. L-Glutamyl-tRNA(Glu) + NADPH + H+ <=> (S)-4-Amino-5-oxopentanoate + tRNA(Glu) + NADP+ (R04109, EC 1.2.1.70). Catalysed by glutamyl-tRNA reductase: EFA46_001190.
(S)-4-Amino-5-oxopentanoate <=> 5-Aminolevulinate. 5-Aminolevulinate <=> (S)-4-Amino-5-oxopentanoate (R02272, EC 5.4.3.8). Catalysed by glutamate-1-semialdehyde 2,1-aminomutase: EFA46_004445.
5-Aminolevulinate <=> Porphobilinogen. 2 5-Aminolevulinate <=> Porphobilinogen + 2 H2O (R00036, EC 4.2.1.24). Catalysed by porphobilinogen synthase: hemB (EFA46_004460).
Porphobilinogen <=> Hydroxymethylbilane. 4 Porphobilinogen + H2O <=> Hydroxymethylbilane + 4 Ammonia (R00084, EC 2.5.1.61). Catalysed by hydroxymethylbilane synthase: hemC (EFA46_004440).
Hydroxymethylbilane <=> Uroporphyrinogen III. Hydroxymethylbilane <=> Uroporphyrinogen III + H2O (R03165, EC 4.2.1.75). Catalysed by uroporphyrinogen-III synthase: EFA46_004430.
Uroporphyrinogen III <=> Precorrin 2. 2 S-Adenosyl-L-methionine + Uroporphyrinogen III <=> 2 S-Adenosyl-L-homocysteine + Precorrin 2 (R03194, EC 2.1.1.107). Catalysed by uroporphyrin-III C-methyltransferase: cobA (EFA46_004435).
3-Phospho-D-glycerate <=> 3-Phosphonooxypyruvate. 3-Phospho-D-glycerate + NAD+ <=> 3-Phosphonooxypyruvate + NADH + H+ (R01513, EC 1.1.1.95). Catalysed by D-3-phosphoglycerate dehydrogenase / 2-oxoglutarate reductase: EFA46_004260, EFA46_008320, EFA46_013765.
Glycerone phosphate <=> Methylglyoxal. Glycerone phosphate <=> Methylglyoxal + Orthophosphate (R01016, EC 4.2.3.3). Catalysed by methylglyoxal synthase: EFA46_006845.
D-Ribose 5-phosphate <=> 5-Phospho-alpha-D-ribose 1-diphosphate. ATP + D-Ribose 5-phosphate <=> AMP + 5-Phospho-alpha-D-ribose 1-diphosphate (R01049, EC 2.7.6.1). Catalysed by ribose-phosphate pyrophosphokinase: EFA46_003130.
L-Serine <=> O-Acetyl-L-serine. L-Serine + Acetyl-CoA <=> O-Acetyl-L-serine + CoA (R00586, EC 2.3.1.30). Catalysed by serine O-acetyltransferase: cysE (EFA46_000125).
Hydrogen sulfide + O-Acetyl-L-serine <=> Acetate + L-Cysteine. O-Acetyl-L-serine + Hydrogen sulfide <=> L-Cysteine + Acetate (R00897, EC 2.5.1.47). Catalysed by cysteine synthase: EFA46_000065, cysK (EFA46_013675).
L-Serine <=> 5,10-Methylenetetrahydromethanopterin. L-Serine + 5,6,7,8-Tetrahydromethanopterin <=> 5,10-Methylenetetrahydromethanopterin + Glycine + H2O (R09099, EC 2.1.2.1). Catalysed by glycine hydroxymethyltransferase: EFA46_000320, EFA46_013990.
2-Phospho-D-glycerate <=> 3-Phospho-D-glycerate (R01518, EC 5.4.2.12). Catalysed by 2,3-bisphosphoglycerate-independent phosphoglycerate mutase: EFA46_001965.
alpha-D-Glucose 6-phosphate <=> beta-D-Fructose 6-phosphate (R02740, EC 5.3.1.9). Catalysed by glucose-6-phosphate isomerase: EFA46_002335.
2,3-Dihydroxytoluene <=> 2-Hydroxy-6-keto-2,4-heptadienoate. 2,3-Dihydroxytoluene + Oxygen <=> 2-Hydroxy-6-keto-2,4-heptadienoate (R04089, EC 1.13.11.2). Catalysed by catechol 2,3-dioxygenase: EFA46_010390.
Formaldehyde <=> Formate. Formaldehyde + NAD+ + H2O <=> Formate + NADH + H+ (R00604, EC 1.2.1.46). Catalysed by glutathione-independent formaldehyde dehydrogenase: EFA46_011275.
Coenzyme F420 <=> Reduced coenzyme F420. Coenzyme F420 + Hydrogen <=> Reduced coenzyme F420 (R03025, EC 1.12.98.1). Catalysed by coenzyme F420 hydrogenase subunit beta: EFA46_002130.
L-Aspartate 4-semialdehyde <=> (2S,4S)-4-Hydroxy-2,3,4,5-tetrahydrodipicolinate. L-Aspartate 4-semialdehyde + Pyruvate <=> (2S,4S)-4-Hydroxy-2,3,4,5-tetrahydrodipicolinate + H2O (R10147, EC 4.3.3.7). Catalysed by 4-hydroxy-tetrahydrodipicolinate synthase: EFA46_006565, EFA46_006715, EFA46_010720.
L-2,4-Diaminobutanoate <=> 1,3-Diaminopropane. L-2,4-Diaminobutanoate <=> 1,3-Diaminopropane + CO2 (R07650, EC 4.1.1.86). Catalysed by L-2,4-diaminobutyrate decarboxylase: EFA46_013005.
Urea <=> HCO3- + Ammonia. Urea + 2 H2O <=> HCO3- + 2 Ammonia (R13420, EC 3.5.1.5). Catalysed by urease subunit alpha: ureC (EFA46_013195); urease subunit beta: EFA46_013200; urease subunit gamma: EFA46_013190.
Ammonia <=> L-Glutamine. ATP + L-Glutamate + Ammonia <=> ADP + Orthophosphate + L-Glutamine (R00253, EC 6.3.1.2). Catalysed by glutamine synthetase: glnA (EFA46_002840).
Thiosulfate <=> Sulfite. Thiosulfate + Cyanide ion <=> Sulfite + Thiocyanate (R01931, EC 2.8.1.1). Catalysed by thiosulfate/3-mercaptopyruvate sulfurtransferase: EFA46_003995, EFA46_004000; thiosulfate sulfurtransferase: EFA46_008185.
Carbamoyl phosphate <=> Ammonia + CO2. ATP + Ammonia + HCO3- <=> ADP + Carbamoyl phosphate + H2O (R00150, EC 2.7.2.2). Catalysed by carbamate kinase: EFA46_011930.
UDP-glucose <=> UDP-glucuronate. UDP-glucose + H2O + 2 NAD+ <=> UDP-glucuronate + 2 NADH + 2 H+ (R00286, EC 1.1.1.22). Catalysed by UDPglucose 6-dehydrogenase: EFA46_009390.
O-Phospho-L-serine <=> L-Serine. O-Phospho-L-serine + H2O <=> L-Serine + Orthophosphate (R00582, EC 3.1.3.3). Catalysed by phosphoserine phosphatase: serB (EFA46_004265).
Ethanol <=> Acetaldehyde. Ethanol + NAD+ <=> Acetaldehyde + NADH + H+ (R00754, EC 1.1.1.1). Catalysed by alcohol dehydrogenase: EFA46_001670, EFA46_010005.
D-Fructose <=> D-Fructose 1-phosphate. ATP + D-Fructose <=> ADP + D-Fructose 1-phosphate (R00866, EC 2.7.1.3). Catalysed by ketohexokinase: EFA46_007115, EFA46_012900.
D-Fructose 1-phosphate <=> Glycerone phosphate. D-Fructose 1-phosphate <=> Glycerone phosphate + D-Glyceraldehyde (R02568, EC 4.1.2.13). Catalysed by fructose-bisphosphate aldolase, class II: EFA46_011880; fructose-bisphosphate aldolase, class I: EFA46_011850; fructose-bisphosphate aldolase / 2-amino-3,7-dideoxy-D-threo-hept-6-ulosonate synthase: EFA46_006155.
beta-D-Glucose <=> D-Glucono-1,5-lactone. beta-D-Glucose + NAD+ <=> D-Glucono-1,5-lactone + NADH + H+ (R01520, EC 1.1.1.47). Catalysed by glucose 1-dehydrogenase: EFA46_005605.
beta-D-Glucose <=> D-Glucono-1,5-lactone. beta-D-Glucose + NADP+ <=> D-Glucono-1,5-lactone + NADPH + H+ (R01521, EC 1.1.1.47). Catalysed by glucose 1-dehydrogenase: EFA46_005605.
beta-D-Glucose <=> beta-D-Glucose 6-phosphate. ATP + beta-D-Glucose <=> ADP + beta-D-Glucose 6-phosphate (R01600, EC 2.7.1.2). Catalysed by glucokinase: EFA46_005140.
alpha-D-Glucose <=> alpha-D-Glucose 6-phosphate. ATP + alpha-D-Glucose <=> ADP + alpha-D-Glucose 6-phosphate (R01786, EC 2.7.1.2). Catalysed by glucokinase: EFA46_005140.
D-Glucose 1-phosphate <=> alpha-D-Glucose 6-phosphate (R00959, EC 5.4.2.2). Catalysed by phosphomannomutase / phosphoglucomutase: glmM (EFA46_003145).
myo-Inositol <=> 2,4,6/3,5-Pentahydroxycyclohexanone. myo-Inositol + NAD+ <=> 2,4,6/3,5-Pentahydroxycyclohexanone + NADH + H+ (R01183, EC 1.1.1.18). Catalysed by myo-inositol 2-dehydrogenase / D-chiro-inositol 1-dehydrogenase: EFA46_012140.
Benzoyl phosphate <=> Benzoate. Benzoyl phosphate + H2O <=> Benzoate + Orthophosphate (R01421, EC 3.6.1.7). Catalysed by acylphosphatase: EFA46_010525.
D-Glucuronate <=> D-Fructuronate (R01482, EC 5.3.1.12). Catalysed by glucuronate isomerase: uxaC.
Pyridoxine <=> Pyridoxal. Pyridoxine + NADP+ <=> Pyridoxal + NADPH + H+ (R01708, EC 1.1.1.65). Catalysed by pyridoxine 4-dehydrogenase: EFA46_008410.
L-Homoserine <=> O-Phospho-L-homoserine. ATP + L-Homoserine <=> ADP + O-Phospho-L-homoserine (R01771, EC 2.7.1.39). Catalysed by homoserine kinase: EFA46_000885.
O-Phospho-L-homoserine <=> L-Threonine. O-Phospho-L-homoserine + H2O <=> L-Threonine + Orthophosphate (R01466, EC 4.2.3.1). Catalysed by threonine synthase: EFA46_004230, EFA46_007805.
L-Threonine <=> Glycine. L-Threonine <=> Glycine + Acetaldehyde (R00751, EC 4.1.2.48). Catalysed by threonine aldolase: EFA46_004095.
L-Homoserine <=> L-Aspartate 4-semialdehyde. L-Homoserine + NAD+ <=> L-Aspartate 4-semialdehyde + NADH + H+ (R01773, EC 1.1.1.3). Catalysed by homoserine dehydrogenase: EFA46_005040, EFA46_013490.
L-Homoserine <=> L-Aspartate 4-semialdehyde. L-Homoserine + NADP+ <=> L-Aspartate 4-semialdehyde + NADPH + H+ (R01775, EC 1.1.1.3). Catalysed by homoserine dehydrogenase: EFA46_005040, EFA46_013490.
L-Homoserine <=> O-Succinyl-L-homoserine. Succinyl-CoA + L-Homoserine <=> CoA + O-Succinyl-L-homoserine (R01777, EC 2.3.1.46). Catalysed by homoserine O-acetyltransferase/O-succinyltransferase: EFA46_004215.
Digalacturonate <=> D-Galacturonate. Digalacturonate + H2O <=> 2 D-Galacturonate (R07413, EC 3.2.1.67). Catalysed by galacturan 1,4-alpha-galacturonidase: EFA46_010670, EFA46_011020.
N-Succinyl-LL-2,6-diaminoheptanedioate <=> LL-2,6-Diaminoheptanedioate. N-Succinyl-LL-2,6-diaminoheptanedioate + H2O <=> Succinate + LL-2,6-Diaminoheptanedioate (R02734, EC 3.5.1.18). Catalysed by succinyl-diaminopimelate desuccinylase: EFA46_006590.
LL-2,6-Diaminoheptanedioate <=> meso-2,6-Diaminoheptanedioate (R02735, EC 5.1.1.7). Catalysed by diaminopimelate epimerase: dapF (EFA46_006585).
meso-2,6-Diaminoheptanedioate <=> L-Lysine. meso-2,6-Diaminoheptanedioate <=> L-Lysine + CO2 (R00451, EC 4.1.1.20). Catalysed by diaminopimelate decarboxylase: lysA (EFA46_006580).
D-Fructose <=> D-Fructose 1-phosphate. Protein N(pi)-phospho-L-histidine + D-Fructose <=> Protein histidine + D-Fructose 1-phosphate (R03232, EC 2.7.1.202). Catalysed by fructose PTS system EIIA component: EFA46_011900; fructose PTS system EIIB component: EFA46_011885; fructose PTS system EIIBC or EIIC component: EFA46_011905.
2,3,4,5-Tetrahydrodipicolinate <=> (2S,4S)-4-Hydroxy-2,3,4,5-tetrahydrodipicolinate. 2,3,4,5-Tetrahydrodipicolinate + NAD+ + H2O <=> (2S,4S)-4-Hydroxy-2,3,4,5-tetrahydrodipicolinate + NADH + H+ (R04198, EC 1.17.1.8). Catalysed by 4-hydroxy-tetrahydrodipicolinate reductase: dapB (EFA46_006570).
2,3,4,5-Tetrahydrodipicolinate <=> (2S,4S)-4-Hydroxy-2,3,4,5-tetrahydrodipicolinate. 2,3,4,5-Tetrahydrodipicolinate + NADP+ + H2O <=> (2S,4S)-4-Hydroxy-2,3,4,5-tetrahydrodipicolinate + NADPH + H+ (R04199, EC 1.17.1.8). Catalysed by 4-hydroxy-tetrahydrodipicolinate reductase: dapB.
2,3,4,5-Tetrahydrodipicolinate <=> N-Succinyl-2-L-amino-6-oxoheptanedioate. Succinyl-CoA + 2,3,4,5-Tetrahydrodipicolinate + H2O <=> CoA + N-Succinyl-2-L-amino-6-oxoheptanedioate (R04365, EC 2.3.1.117). Catalysed by 2,3,4,5-tetrahydropyridine-2,6-dicarboxylate N-succinyltransferase: EFA46_006575.
3-Sulfocatechol <=> 2-Hydroxymuconate. 3-Sulfocatechol + Oxygen + H2O <=> 2-Hydroxymuconate + Sulfite (R07795, EC 1.13.11.2). Catalysed by catechol 2,3-dioxygenase: EFA46_010390.
Chloroacetaldehyde <=> Chloroacetic acid. Chloroacetaldehyde + NAD+ + H2O <=> Chloroacetic acid + NADH + H+ (R05286, EC 1.2.1.3). Catalysed by aldehyde dehydrogenase (NAD+): EFA46_011420, EFA46_012920, EFA46_014120.
Chloroacetic acid <=> Glycolate. Chloroacetic acid + H2O <=> Glycolate + Hydrochloric acid (R05287, EC 3.8.1.2). Catalysed by 2-haloacid dehalogenase: EFA46_006920, EFA46_013345.
trans-3-Chloro-2-propene-1-ol <=> trans-3-Chloroallyl aldehyde. trans-3-Chloro-2-propene-1-ol + NAD+ <=> trans-3-Chloroallyl aldehyde + NADH + H+ (R05233, EC 1.1.1.1). Catalysed by alcohol dehydrogenase: EFA46_001670, EFA46_010005.
trans-3-Chloroallyl aldehyde <=> trans-3-Chloroacrylic acid. trans-3-Chloroallyl aldehyde + H2O <=> trans-3-Chloroacrylic acid + 2 H+ (R05237, EC 1.2.1.3). Catalysed by aldehyde dehydrogenase (NAD+): EFA46_011420, EFA46_012920, EFA46_014120.
cis-3-Chloro-2-propene-1-ol <=> cis-3-Chloroallyl aldehyde. cis-3-Chloro-2-propene-1-ol + NAD+ <=> cis-3-Chloroallyl aldehyde + NADH + H+ (R05234, EC 1.1.1.1). Catalysed by alcohol dehydrogenase: EFA46_001670, EFA46_010005.
cis-3-Chloroallyl aldehyde <=> cis-3-Chloroacrylic acid. cis-3-Chloroallyl aldehyde + H2O <=> cis-3-Chloroacrylic acid + 2 H+ (R05238, EC 1.2.1.3). Catalysed by aldehyde dehydrogenase (NAD+): EFA46_011420, EFA46_012920, EFA46_014120.
3-Vinylcatechol <=> 2-Hydroxy-6-oxoocta-2,4,7-trienoate. 3-Vinylcatechol + Oxygen <=> 2-Hydroxy-6-oxoocta-2,4,7-trienoate (R05404, EC 1.13.11.2). Catalysed by catechol 2,3-dioxygenase: EFA46_010390.
4-Chlorocatechol <=> 5-Chloro-2-hydroxymuconic semialdehyde. 4-Chlorocatechol + Oxygen <=> 5-Chloro-2-hydroxymuconic semialdehyde (R05406, EC 1.13.11.2). Catalysed by catechol 2,3-dioxygenase: EFA46_010390.
D-Mannonate <=> 2-Dehydro-3-deoxy-D-gluconate. D-Mannonate <=> 2-Dehydro-3-deoxy-D-gluconate + H2O (R05606, EC 4.2.1.8). Catalysed by mannonate dehydratase: EFA46_011005.
1-Hydroxymethylnaphthalene <=> 1-Naphthaldehyde. 1-Hydroxymethylnaphthalene + NAD+ <=> 1-Naphthaldehyde + NADH + H+ (R06917, EC 1.1.1.1). Catalysed by alcohol dehydrogenase: EFA46_001670, EFA46_010005.
(2-Naphthyl)methanol <=> 2-Naphthaldehyde. (2-Naphthyl)methanol + NAD+ <=> 2-Naphthaldehyde + NADH + H+ (R06927, EC 1.1.1.1). Catalysed by alcohol dehydrogenase: EFA46_001670, EFA46_010005.
2,4-Diamino-6-nitrotoluene <=> 2,4-Diamino-6-hydroxylaminotoluene (R08034, EC 1.2.7.1). Catalysed by pyruvate ferredoxin oxidoreductase alpha subunit: EFA46_008520; pyruvate ferredoxin oxidoreductase beta subunit: EFA46_008525.
1D-chiro-Inositol <=> 1-Keto-D-chiro-inositol. 1D-chiro-Inositol + NAD+ <=> 1-Keto-D-chiro-inositol + NADH + H+ (R09951, EC 1.1.1.369). Catalysed by myo-inositol 2-dehydrogenase / D-chiro-inositol 1-dehydrogenase: EFA46_012140.

[Other genes on the map]
EFA46_001920: cupin domain-containing protein [K26933; EC 4.2.99.25]
EFA46_010785: cupin domain-containing protein [K26933; EC 4.2.99.25]

[Modules complete in this genome]
Pentose phosphate pathway, oxidative phase, glucose-6P => ribulose-5P (M00006)
F420 biosynthesis, archaea (M00378)
Assimilatory nitrate reduction, nitrate => ammonia (M00531)
CAM (Crassulacean acid metabolism), dark (M00168)
Semi-phosphorylative Entner-Doudoroff pathway, gluconate => glycerate-3P (M00308)
